SRR9275402.asm1 (Gibbons-Lab/2021_microbiome_course_data): Exchange and demand reactions
Organism: an organism or community that the file does not name
256 reactions.

Boundary reactions, cytosol, leaves the system: P-Cresol; S-Adenosyl-4-methylthio-2-oxobutanoate; Siroheme.

Boundary reactions, extracellular space, both ways: 1,5-Diaminopentane; 2,5-diketo-D-gluconate; 2-Aminoethylphosphonate; 2-Dehydro-D-gluconate; N 2 methyl 3 5 dinitrophenyl 4 methyl 3 5 dinitroaniline; 2 methylpropanoic acid; 2-Phosphoglycolate; N N bis 3 5 dinitrotolyl amine; 3 AMP; 3 CMP; 3-Methylbutanoic acid; 3 methylbutanoic acid; 3 UMP; 4-Aminobutanoate; 4-Aminobenzoate; 4-Amino-5-hydroxymethyl-2-methylpyrimidine; 4-Hydroxy-benzyl alcohol; 4-Hydroxybenzaldehyde; 4-Hydroxybenzoate; Trans 4 Hydroxy L proline; 4 Oxopentanoate; 5-Dehydro-D-gluconate; 5'-deoxyribose; L-alanine-D-glutamate-meso-2,6-diaminoheptanedioate; L-alanine-L-glutamate; Alpha L Arabinan; L-Cysteate; 3 hydroxyheptanoic acid; 3 Hydroxy 7 phenylheptanoic acid; 3 Hydroxy 6 phenylhexanoic acid; 3 Hydroxy 8 phenyloctanoic acid; 3 Hydroxy 5 phenylpentanoic acic; 3 Hydroxypentanoic acid; Acetate; Acetaldehyde; N-Acetyl-D-glucosamine; R Acetoin; Acetamide; Adenine; Ala L asp L; Ala L glu L; D-Alanine; L-Alanine; D-Alanyl-D-alanine; Alginate 5 units of D mannuronate completelly acetylated; N-Acetyl-D-glucosamine(anhydrous)N-Acetylmuramic acid; L-Arabinose; Alpha-L-Arabinan (3 subunits); L-Arginine; L-Asparagine; Arsenate; L-Aspartate; Biotin; Butyrate (n-C4:0); Benzoate; Calcium; L-Carnosine; Cellobiose; Cys Gly; Choline; Choline sulfate; Citrate; Chloride; Carboxymycobactin T (R=8 carbon, final carbon is carboxyl group); CO2; Carbon monoxide; Co2+; L-Carnitine; Copper; L-Cysteine; 2,3-dihydroxybenzoate; Deoxyadenosine; Decanoate (n-C10:0); Deoxycytidine; Deoxyguanosine; 4,5-dihydroxy-2,3-pentanedione; Deoxyinosine; Deoxyribose; Deoxyuridine; 1-deoxy-D-xylulose; Enterochelin; Ethanolamine; Ethanol; Formaldehyde; Fe2+; Iron (Fe3+); Fe(III)dicitrate; 2-3-dihydroxybenzoylserine trimer-Fe-III; Ferrypyoverdine P putida KT2440 specific; Fe-enterobactin; Folate; Formate; D-Fructose; L-Fucose; Fumarate; Sn-Glycero-3-phosphoethanolamine; Beta D-Galactose; D-Galactose; D-Galactarate; D Galactarate; Galactomannan(n=4 repeat units mannose, alpha-1,4 man); Galactomannan(n=6 repeat units mannose, alpha-1,4 man); Galactitol; D-Galacturonate; Glycolaldehyde; D-Glucose; Glucomannan (n=4 repeat units, glc beta-1,4 man); Glucomannan (n=6 repeat units, glc beta-1,4 man); D-Glucarate; D-Glucuronate; L-Glutamine; L-Glutamate; Beta-1,3/1,4-glucan (Barley, n=4, Glc beta1->3,4 Glc); Beta-1,3/1,4-glucan (Barley, n=6, Glc beta1->3,4 Glc); Gly asn L; Gly asp L; Glycine; Gly glu L; Gly pro L C7H12N2O3; Glycine betaine; Glycerol; Glycolate; Guanosine; Oxidized glutathione; Reduced glutathione; Guanine; Hydrogen; Hydrogen peroxide; H2O; Hydrogen sulfide; H+; Hydroxylamine; Hexanesulfonate; L-Histidine; Heptanoate; Hexanoate (n-C6:0); Hypoxanthine; Isobutanol; L-Isoleucine; Indole 3 acetate; Indole; Myo-Inositol; Inosine; Iron bound extracellular staphyloferrin A; Iron bound extracellular staphyloferrin B; Potassium; D-Lactate; L-Lactate; Lactose; L-Leucine.

Boundary reactions, extracellular space, both ways: Laminaribiose; L-Lysine; L-Lyxose; M-Xylene; D-Malate; L-Malate; Maltose; Maltoheptaose; D-Mannose; Mannotetraose; Melibiose; Methanol; Met L ala L C8H16N2O3S; D-Methionine; L-Methionine; 1-O-methyl-Beta-D-glucuronate; L methionine R oxide; L Methionine S oxide; Magnesium; Manganese; Molybdate; Methanesulfonate; Nitrogen; Nicotinamide; Ammonium; Nitrite; Nitrate; Nitric oxide; O2; Octadecenoate (n-C18:1); Octanoate (n-C8:0); Ornithine; Oxalate; P-methyltoluene; Phenylethyl alcohol; Phenethylamine; L-Phenylalanine; 7 Phenylheptanoic acid; 6 Phenylhexanoic acid; Protoheme; 8 Phenyloctanoic acid; 5 phenylvaleric acid; Phosphate; Pimelate; Propionate (n-C3:0); Propanoyl phosphate; Diphosphate; 1-Propanol; L-Proline; L-Prolinylglycine; Pentanoate; Putrescine; Pyoverdine P putida specific; Pyruvate; Raffinose; D-Ribose; Riboflavin C17H20N4O6; L-Rhamnose; Sulfur; Salicylate; Salmochelin-S4; Salmochelin-S4-Fe-III; D-Sorbitol; Selenate; D-Serine; L-Serine; Siroheme; Shikimate; Selenite; Sulfite; Sulfate; Spermidine; Staphyloferrin A; Staphyloferrin B; Succinate; Sucrose; D-tartrate; Taurine; Thiamin; L-Threonine; Thymine; Thymidine; 2 4 6 Trinitrotoluene; Toluene; Trehalose; L-Tryptophan; Thiosulfate; L-Tyrosine; Undecaprenyl diphosphate; Undecaprenyl phosphate; Uracil; Urate; Urea; Uridine; L-Valine; Xanthine; Xanthosine; Xylotriose; D-Xylose; Xylan (4 backbone units, 1 glcur side chain); Xylan (8 backbone units, 2 glcur side chain); Xylobiose; Zinc.